N-glycan degradation in Homo sapiens
Subsystem of modelDecompSCT_new2 (opencobra/COBRA.papers), a genome-scale metabolic model of Homo sapiens. It holds 11 reactions and 13 genes.

1. Alpha-Fucosidase, Extracellular (FUCASEe)
   Water + Pa6 -> L-Fucose + De-Fuc Form Of Pa6
   Genes: FUCA2

2. Glycosylasparaginase, Lysosomal (GASNASEly)
   Water + De-Fuc Form Of Pa6 -> Protein Asparagine + De-Fuc Form Of Pa6 (Wo Peptide Linkage)
   Genes: AGA

3. Endo-Beta-N-Acetylglucosaminidase (ENGASE)
   Water + De-Fuc Form Of Pa6 (Wo Peptide Linkage) -> N-Acetyl-D-Glucosamine + De-Fuc, Reducing GlcNac Removed Form Of Pa6 (w/o Peptide Linkage)
   Genes: ENGASE

4. Sialidase (SIAASE)
   2 Water + De-Fuc, Reducing GlcNac Removed Form Of Pa6 (w/o Peptide Linkage) -> 2 N-Acetylneuraminate + De-Fuc, Reducing GlcNac Removed, De-Sia Form Of Pa6 (W/O Peptide Linkage)
   Genes: NEU2 or NEU4

5. Beta-Galactosidase, Lysosomal (GALASE1ly)
   2 Water + De-Fuc, Reducing GlcNac Removed, De-Sia Form Of Pa6 (W/O Peptide Linkage) -> De-Fuc, Reducing GlcNac Removed, De-Sia, De-Gal Form Of Pa6 (W/O Peptide Linkage) + 2 D-Galactose
   Genes: (CTSA and GLB1 and GALNS and NEU1) or (CTSA and GLB1)

6. Beta-N-Acetylhexosaminidase, Lysosomal (AHEXASEly)
   2 Water + De-Fuc, Reducing GlcNac Removed, De-Sia, De-Gal Form Of Pa6 (W/O Peptide Linkage) -> (Alpha-D-Mannosyl)2-Beta-D-Mannosyl-N-Acetylglucosamine + 2 N-Acetyl-D-Glucosamine
   Genes: HEXA or HEXB or (HEXA and HEXB)

7. Alpha-Mannosidase (A_MANASE)
   2 Water + (Alpha-D-Mannosyl)2-Beta-D-Mannosyl-N-Acetylglucosamine -> 2 D-Mannose + Beta-1,4-Mannose-N-Acetylglucosamine
   Genes: MAN2C1

8. Beta-Mannosidase, Lysosomal (B_MANNASEly)
   Water + Beta-1,4-Mannose-N-Acetylglucosamine -> D-Mannose + N-Acetyl-D-Glucosamine
   Genes: MANBA

9. Glycosylasparaginase, Lysosomal (GASNASE2ly)
   Water + N-Acetyl-Beta-D-Glucosaminyl-1,2-Alpha-D-Mannosyl-1,3-(N-Acetyl-Beta-D-Glucosaminyl-1,2-Alpha-D-Mannosyl-1,6)-(N-Acetyl-Beta-D-Glucosaminyl-1,4)-Beta-D-Mannosyl-1,4-N-Acetyl-Beta-D-Glucosaminyl-R -> Protein Asparagine + N2M2Nmasn (W/O Peptide Linkage)
   Genes: AGA

10. Endo-Beta-N-Acetylglucosaminidase (ENGASE2)
   Water + N2M2Nmasn (W/O Peptide Linkage) -> N-Acetyl-D-Glucosamine + Reducing GlcNac Removed Form Of N2M2Nmasn (W/O Peptide)
   Genes: ENGASE

11. Beta-N-Acetylhexosaminidase, Lysosomal (AHEXASE2ly)
   3 Water + Reducing GlcNac Removed Form Of N2M2Nmasn (W/O Peptide) -> (Alpha-D-Mannosyl)2-Beta-D-Mannosyl-N-Acetylglucosamine + 3 N-Acetyl-D-Glucosamine
   Genes: HEXA or HEXB or (HEXA and HEXB)